Tryptophan metabolism in Klebsiella pneumoniae pneumoniae MGH78578
Subsystem of AGORA 1.03 Klebsiella pneumoniae pneumoniae MGH78578, a genome-scale metabolic model of Klebsiella pneumoniae pneumoniae MGH78578. It holds 10 reactions and 12 genes.

1. Acetyl Coenzyme A C-Acetyltransferase, EC 2.3.1.9
   2 Acetyl-CoA <-> Acetoacetyl-CoA + CoA  (cytosol)
   Genes: 272620.3.peg.1481 or 272620.3.peg.1711 or 272620.3.peg.1711 or 272620.3.peg.2069 or 272620.3.peg.2069 or 272620.3.peg.2735 or 272620.3.peg.2735 or 272620.3.peg.3272 or 272620.3.peg.3272 or 272620.3.peg.4372 or 272620.3.peg.4372

2. anthranilate synthase, EC 4.1.3.27
   chorismate + L-glutamine -> anthranilate + L-glutamate(1-) + H+ + pyruvate  (cytosol)
   Genes: 272620.3.peg.1278 and 272620.3.peg.1279

3. anthranilate phosphoribosyltransferase, EC 2.4.2.18
   anthranilate + 5-Phospho-alpha-D-ribose 1-diphosphate -> Diphosphate + N-(5-Phospho-D-ribosyl)anthranilate  (cytosol)
   Genes: 272620.3.peg.1278

4. phosphoribosylanthranilate isomerase, EC 5.3.1.24
   N-(5-Phospho-D-ribosyl)anthranilate <-> 1-(2-Carboxyphenylamino)-1-deoxy-D-ribulose 5-phosphate  (cytosol)
   Genes: 272620.3.peg.1277

5. indole-3-glycerol-phosphate synthase, EC 4.1.1.48
   1-(2-Carboxyphenylamino)-1-deoxy-D-ribulose 5-phosphate + H+ -> C-(3-Indolyl)-glycerol 3-phosphate + CO2 + H2O  (cytosol)
   Genes: 272620.3.peg.1277

6. tryptophan synthase (indoleglycerol phosphate), EC 4.2.1.20
   C-(3-Indolyl)-glycerol 3-phosphate + L-serine -> Glyceraldehyde 3-phosphate + H2O + L-tryptophan  (cytosol)
   Genes: 272620.3.peg.1275 and 272620.3.peg.1276

7. tryptophan transaminase, EC 2.6.1.27
   2-Oxoglutarate + L-tryptophan <-> L-glutamate(1-) + Indolepyruvate  (cytosol)
   Genes: 272620.9.peg.2501

8. tryptophan synthase (indoleglycerol phosphate), EC 4.1.2.8, 4.2.1.20
   C-(3-Indolyl)-glycerol 3-phosphate -> Glyceraldehyde 3-phosphate + Indole  (cytosol)
   Genes: 272620.3.peg.1275 and 272620.3.peg.1276

9. tryptophan synthase (indole), EC 4.2.1.122, 4.2.1.20
   Indole + L-serine -> H2O + L-tryptophan  (cytosol)
   Genes: 272620.3.peg.1275 and 272620.3.peg.1276

10. anthranilate synthase 2, EC 4.1.3.27
   chorismate + Ammonium -> anthranilate + H2O + H+ + pyruvate  (cytosol)
   Genes: 272620.3.peg.1278 and 272620.3.peg.1279